Glyoxylate and dicarboxylate metabolism in Enterococcus casseliflavus ATCC 12755
Subsystem of AGORA2 Enterococcus casseliflavus ATCC 12755, a genome-scale metabolic model of Enterococcus casseliflavus ATCC 12755, version 2.01. It holds 5 reactions and 5 genes.

1. Glycoaldehyde:CO2 ligase (GCALDL), EC 4.1.1.40
   Carbon dioxide + glycolaldehyde => proton + 3-hydroxypyruvate  (cytosol)
   Genes: g.3600.peg.444

2. lacaldehyde reductase (S-propane-1,2-diol forming) (LCARS), EC 1.1.1.77
   proton + (S)-lactaldehyde + Nicotinamide adenine dinucleotide - reduced <=> (S)-propane-1,2-diol + Nicotinamide adenine dinucleotide  (cytosol)
   Genes: g.3600.peg.2482 or g.3600.peg.2482

3. Phosphoglycolate Phosphatase (PGLYCP), EC 3.1.3.18
   2-phosphonatoglycolate(3-) + Water => glycolate + hydrogenphosphate  (cytosol)
   Genes: g.3600.peg.2823 or g.3600.peg.2312

4. tartronate semialdehyde reductase irreversible (TRSAR)
   2-Hydroxy-3-oxopropanoate + proton + Nicotinamide adenine dinucleotide - reduced => D-glycerate + Nicotinamide adenine dinucleotide  (cytosol)
   Genes: g.3600.peg.863 or g.3600.peg.863

5. tartronate semialdehyde reductase, NADP (TRSARry), EC 1.1.1.60
   2-Hydroxy-3-oxopropanoate + proton + Nicotinamide adenine dinucleotide phosphate - reduced <=> D-glycerate + Nicotinamide adenine dinucleotide phosphate  (cytosol)
   Genes: g.3600.peg.863 or g.3600.peg.863